One subsystem of KBase model GCF_000376545.2, a genome-scale metabolic model of Tritonibacter mobilis F1926: 55 reactions and 90 genes.
The model file names no subsystems; reactions are grouped by the subsystem or pathway that their identifiers have in BiGG, VMH, KEGG or MetaCyc, so a group may be only a fragment of its pathway.

- H+ [extracellular space] + Fumarate [extracellular space] ⇌ H+ [cytosol] + Fumarate [cytosol]. Transport of dicarboxylates, extracellular (EC 2.A.56.-.-), encoded by K529_RS15820 and dctP and K529_RS13470 and K529_RS20180 and K529_RS14385 and dctP and K529_RS05110 and dctP and K529_RS13655 and K529_RS09015.
- Succinate [extracellular space] + H+ [extracellular space] ⇌ Succinate [cytosol] + H+ [cytosol]. Transport of succinate, extracellular (EC 2.A.56.-.-), encoded by K529_RS15820 and dctP and K529_RS14385 and K529_RS20180 and K529_RS13470 and dctP and dctP and K529_RS05110 and K529_RS13655 and K529_RS09015.
- H2O [cytosol] + ATP [cytosol] + L-methionine R-oxide [extracellular space] → ADP [cytosol] + Phosphate [cytosol] + H+ [cytosol] + L-methionine R-oxide [cytosol]. L-methionine R-oxide transport via ABC system, encoded by K529_RS18720 and K529_RS18725 and K529_RS01380 and K529_RS01385.
- H2O [cytosol] + ATP [cytosol] + Pb [cytosol] → ADP [cytosol] + Phosphate [cytosol] + H+ [cytosol] + Pb [extracellular space]. Lead (Pb+2) ABC transporter, encoded by K529_RS22585 and K529_RS22160 and K529_RS22275 and K529_RS03470.
- H2O [cytosol] + ATP [cytosol] + L-alanylglycine [extracellular space] → ADP [cytosol] + Phosphate [cytosol] + H+ [cytosol] + L-alanylglycine [cytosol]. oligopeptide-transporting ATPase (EC 3.6.3.23, 3.A.1.5.-), encoded by (K529_RS00200 and K529_RS21580 and K529_RS16055 and K529_RS21545 and K529_RS19125 and K529_RS19625) or (K529_RS16065 and K529_RS09775 and K529_RS15650) or (K529_RS19630 and K529_RS00205 and K529_RS16060 and K529_RS17045 and K529_RS19120 and K529_RS21540) or (K529_RS00220 and K529_RS19645 and K529_RS13120 and K529_RS19105 and K529_RS13275) or (K529_RS21600 and K529_RS16075 and K529_RS21910 and K529_RS15640).
- H2O [cytosol] + ATP [cytosol] + ala-L-Thr-L [extracellular space] → ADP [cytosol] + Phosphate [cytosol] + H+ [cytosol] + ala-L-Thr-L [cytosol]. Dipeptide transport via ABC system (ala-thr) (EC 3.A.1.5.-), encoded by (K529_RS00200 and K529_RS16055 and K529_RS21580 and K529_RS21545 and K529_RS19125 and K529_RS19625) or (K529_RS16065 and K529_RS09775 and K529_RS15650) or (K529_RS19630 and K529_RS00205 and K529_RS16060 and K529_RS17045 and K529_RS19120 and K529_RS21540) or (K529_RS00220 and K529_RS19645 and K529_RS13120 and K529_RS19105 and K529_RS13275) or (K529_RS21910 and K529_RS21600 and K529_RS15640 and K529_RS16075).
- PPi [cytosol] + H+ [cytosol] → PPi [extracellular space] + H+ [extracellular space]. phosphate ABC transporter permease protein, encoded by K529_RS10335 and K529_RS10015.
- H2O [cytosol] + ATP [cytosol] + ala-L-glu-L [extracellular space] → ADP [cytosol] + Phosphate [cytosol] + H+ [cytosol] + ala-L-glu-L [cytosol]. Dipeptide transport via ABC system (ala-glu) (EC 3.A.1.5.-), encoded by (K529_RS00200 and K529_RS21580 and K529_RS16055 and K529_RS21545 and K529_RS19125 and K529_RS19625) or (K529_RS16065 and K529_RS09775 and K529_RS15650) or (K529_RS19630 and K529_RS00205 and K529_RS16060 and K529_RS17045 and K529_RS19120 and K529_RS21540) or (K529_RS00220 and K529_RS19645 and K529_RS13120 and K529_RS19105 and K529_RS13275) or (K529_RS21910 and K529_RS21600 and K529_RS15640 and K529_RS16075).
- H2O [cytosol] + ATP [cytosol] + Cys-Gly [extracellular space] → ADP [cytosol] + Phosphate [cytosol] + H+ [cytosol] + Cys-Gly [cytosol]. oligopeptide-transporting ATPase (EC 3.6.3.23, 3.A.1.5.-), encoded by (K529_RS00200 and K529_RS21580 and K529_RS16055 and K529_RS21545 and K529_RS19125 and K529_RS19625) or (K529_RS16065 and K529_RS09775 and K529_RS15650) or (K529_RS19630 and K529_RS00205 and K529_RS16060 and K529_RS17045 and K529_RS19120 and K529_RS21540) or (K529_RS00220 and K529_RS19645 and K529_RS13120 and K529_RS19105 and K529_RS13275) or (K529_RS21600 and K529_RS16075 and K529_RS21910 and K529_RS15640).
- NH3 [extracellular space] ⇌ NH3 [cytosol]. Ammonia transport via diffusion, encoded by K529_RS12655 and amt and K529_RS05570.
- H2O [cytosol] + ATP [cytosol] + Gly-Met [extracellular space] → ADP [cytosol] + Phosphate [cytosol] + H+ [cytosol] + Gly-Met [cytosol]. oligopeptide-transporting ATPase (EC 3.6.3.23, 3.A.1.5.-), encoded by (K529_RS00200 and K529_RS21580 and K529_RS16055 and K529_RS21545 and K529_RS19125 and K529_RS19625) or (K529_RS16065 and K529_RS09775 and K529_RS15650) or (K529_RS19630 and K529_RS00205 and K529_RS16060 and K529_RS17045 and K529_RS19120 and K529_RS21540) or (K529_RS00220 and K529_RS19645 and K529_RS13120 and K529_RS19105 and K529_RS13275) or (K529_RS21600 and K529_RS21910 and K529_RS15640 and K529_RS16075).
- 0.5 O2 [cytosol] + 2.5 H+ [cytosol] + Ubiquinol-8 [cytosol] → H2O [cytosol] + 2.5 H+ [extracellular space] + Ubiquinone-8 [cytosol]. cytochrome oxidase bo3 (ubiquinol-8: 2.5 protons), encoded by (cydB and K529_RS15705) or sdhC or (petA and petB and petA).
- H2O [cytosol] + ATP [cytosol] + ala-L-asp-L [extracellular space] → ADP [cytosol] + Phosphate [cytosol] + H+ [cytosol] + ala-L-asp-L [cytosol]. oligopeptide-transporting ATPase (EC 3.6.3.23, 3.A.1.5.-), encoded by (K529_RS00200 and K529_RS21580 and K529_RS16055 and K529_RS21545 and K529_RS19125 and K529_RS19625) or (K529_RS16065 and K529_RS09775 and K529_RS15650) or (K529_RS19630 and K529_RS00205 and K529_RS16060 and K529_RS17045 and K529_RS19120 and K529_RS21540) or (K529_RS00220 and K529_RS19645 and K529_RS13120 and K529_RS19105 and K529_RS13275) or (K529_RS21910 and K529_RS21600 and K529_RS15640 and K529_RS16075).
- H2O [cytosol] + ATP [cytosol] + Gly-Phe [extracellular space] → ADP [cytosol] + Phosphate [cytosol] + H+ [cytosol] + Gly-Phe [cytosol]. Gly-Phe ABC transporters (EC 3.A.1.5.-), encoded by (K529_RS00200 and K529_RS21580 and K529_RS16055 and K529_RS21545 and K529_RS19125 and K529_RS19625) or (K529_RS16065 and K529_RS09775 and K529_RS15650) or (K529_RS19630 and K529_RS00205 and K529_RS16060 and K529_RS17045 and K529_RS19120 and K529_RS21540) or (K529_RS00220 and K529_RS19645 and K529_RS13120 and K529_RS19105 and K529_RS13275) or (K529_RS21910 and K529_RS21600 and K529_RS15640 and K529_RS16075).
- H2O [cytosol] + ATP [cytosol] + Gly-Cys [extracellular space] → ADP [cytosol] + Phosphate [cytosol] + H+ [cytosol] + Gly-Cys [cytosol]. Gly-Cys ABC transporters (EC 3.A.1.5.-), encoded by (K529_RS00200 and K529_RS21580 and K529_RS16055 and K529_RS21545 and K529_RS19125 and K529_RS19625) or (K529_RS16065 and K529_RS09775 and K529_RS15650) or (K529_RS19630 and K529_RS00205 and K529_RS16060 and K529_RS17045 and K529_RS19120 and K529_RS21540) or (K529_RS00220 and K529_RS19645 and K529_RS13120 and K529_RS19105 and K529_RS13275) or (K529_RS21910 and K529_RS21600 and K529_RS15640 and K529_RS16075).
- H2O [cytosol] + ATP [cytosol] + Gly-Gln [extracellular space] → ADP [cytosol] + Phosphate [cytosol] + H+ [cytosol] + Gly-Gln [cytosol]. oligopeptide-transporting ATPase (EC 3.6.3.23, 3.A.1.5.-), encoded by (K529_RS00200 and K529_RS21580 and K529_RS16055 and K529_RS21545 and K529_RS19125 and K529_RS19625) or (K529_RS16065 and K529_RS09775 and K529_RS15650) or (K529_RS19630 and K529_RS00205 and K529_RS16060 and K529_RS17045 and K529_RS19120 and K529_RS21540) or (K529_RS00220 and K529_RS19645 and K529_RS13120 and K529_RS19105 and K529_RS13275) or (K529_RS21600 and K529_RS21910 and K529_RS15640 and K529_RS16075).
- H+ [extracellular space] + Allantoin [extracellular space] ⇌ H+ [cytosol] + Allantoin [cytosol]. allantoin transport in via proton symport, encoded by K529_RS00250 and K529_RS01450.
- H2O [cytosol] + ATP [cytosol] + 2 Citrate [extracellular space] + fe3 [extracellular space] → ADP [cytosol] + Phosphate [cytosol] + H+ [cytosol] + 2 Citrate [cytosol] + fe3 [cytosol]. iron (III) dicitrate transport via ABC system, encoded by K529_RS14985 or (K529_RS14990 and K529_RS16275).
- H2O [cytosol] + ATP [cytosol] + Vitamin B12r [extracellular space] → ADP [cytosol] + Phosphate [cytosol] + H+ [cytosol] + Vitamin B12r [cytosol]. ATP phosphohydrolase (vitamin B12-importing) (EC 3.6.3.33), encoded by K529_RS14980 and K529_RS19880.
- H+ [extracellular space] + Cytosine [extracellular space] ⇌ H+ [cytosol] + Cytosine [cytosol]. cytosine transport in via proton symport, encoded by K529_RS00250 and K529_RS01450.
- Glycine [extracellular space] + Na+ [extracellular space] ⇌ Glycine [cytosol] + Na+ [cytosol]. glycine reversible transport via sodium symport, encoded by K529_RS19945.
- H+ [extracellular space] + Thiamin [extracellular space] ⇌ H+ [cytosol] + Thiamin [cytosol]. Thiamine transporter, encoded by K529_RS00250 and K529_RS01450.
- H2O [cytosol] + ATP [cytosol] + Thyminose [extracellular space] → ADP [cytosol] + Phosphate [cytosol] + H+ [cytosol] + Thyminose [cytosol]. monosaccharide-transporting ATPase (EC 3.6.3.17), encoded by K529_RS16575 and K529_RS21500 and K529_RS18700 and K529_RS21495 and K529_RS15670 and K529_RS16580 and K529_RS21820 and K529_RS21135 and K529_RS15675 and K529_RS21490 and K529_RS21140.
- Phosphate [cytosol] + H+ [cytosol] → Phosphate [extracellular space] + H+ [extracellular space]. Inorganic phosphate transporter (EC 2.A.20.-.-), encoded by K529_RS10335 and K529_RS10015.
- Zn2+ [cytosol] + H+ [extracellular space] + K+ [extracellular space] ⇌ Zn2+ [extracellular space] + H+ [cytosol] + K+ [cytosol]. ZN2t4, encoded by K529_RS22280 and K529_RS22475 and K529_RS14935.
- H2O [cytosol] + ATP [cytosol] + Gly-Tyr [extracellular space] → ADP [cytosol] + Phosphate [cytosol] + H+ [cytosol] + Gly-Tyr [cytosol]. Gly-Try ABC transporters (EC 3.A.1.5.-), encoded by (K529_RS00200 and K529_RS21580 and K529_RS16055 and K529_RS21545 and K529_RS19125 and K529_RS19625) or (K529_RS16065 and K529_RS09775 and K529_RS15650) or (K529_RS19630 and K529_RS00205 and K529_RS16060 and K529_RS17045 and K529_RS19120 and K529_RS21540) or (K529_RS00220 and K529_RS19645 and K529_RS13120 and K529_RS19105 and K529_RS13275) or (K529_RS21600 and K529_RS21910 and K529_RS15640 and K529_RS16075).
- H+ [cytosol] + Na+ [extracellular space] ⇌ H+ [extracellular space] + Na+ [cytosol]. Proton sodium antiport, encoded by K529_RS00195 or (K529_RS00195 and nhaC).
- Co2+ [cytosol] ⇌ Co2+ [extracellular space]. cobalt transport in/out via permease (no H+), encoded by K529_RS17130.
- H2O [cytosol] + ATP [cytosol] + L-Methionine S-oxide [extracellular space] → ADP [cytosol] + Phosphate [cytosol] + H+ [cytosol] + L-Methionine S-oxide [cytosol]. L-methionine S-oxide transport via ABC system, encoded by K529_RS18720 and K529_RS18725 and K529_RS01380 and K529_RS01385.
- Cl- [cytosol] ⇌ Cl- [extracellular space]. chlorideion transport out via diffusion, encoded by K529_RS09870.
- H2O [cytosol] + ATP [cytosol] + Ala-Leu [extracellular space] → ADP [cytosol] + Phosphate [cytosol] + H+ [cytosol] + Ala-Leu [cytosol]. oligopeptide-transporting ATPase (EC 3.6.3.23, 3.A.1.5.-), encoded by (K529_RS00200 and K529_RS21580 and K529_RS16055 and K529_RS21545 and K529_RS19125 and K529_RS19625) or (K529_RS16065 and K529_RS09775 and K529_RS15650) or (K529_RS19630 and K529_RS00205 and K529_RS16060 and K529_RS17045 and K529_RS19120 and K529_RS21540) or (K529_RS00220 and K529_RS19645 and K529_RS13120 and K529_RS19105 and K529_RS13275) or (K529_RS21910 and K529_RS21600 and K529_RS15640 and K529_RS16075).
- H+ [extracellular space] + K+ [extracellular space] + Cd2+ [cytosol] ⇌ H+ [cytosol] + K+ [cytosol] + Cd2+ [extracellular space]. cadminum transport out via antiport, encoded by K529_RS22280 and K529_RS22475 and K529_RS14935.
- H2O [cytosol] + ATP [cytosol] + gly-asp-L [extracellular space] → ADP [cytosol] + Phosphate [cytosol] + H+ [cytosol] + gly-asp-L [cytosol]. oligopeptide-transporting ATPase (EC 3.6.3.23), encoded by (K529_RS00200 and K529_RS21580 and K529_RS16055 and K529_RS21545 and K529_RS19125 and K529_RS19625) or (K529_RS16065 and K529_RS09775 and K529_RS15650) or (K529_RS19630 and K529_RS00205 and K529_RS16060 and K529_RS17045 and K529_RS19120 and K529_RS21540) or (K529_RS00220 and K529_RS19645 and K529_RS13120 and K529_RS19105 and K529_RS13275) or (K529_RS21600 and K529_RS16075 and K529_RS21910 and K529_RS15640).
- H2O [cytosol] + ATP [cytosol] + Fe(III)dicitrate [extracellular space] → ADP [cytosol] + Phosphate [cytosol] + H+ [cytosol] + Fe(III)dicitrate [cytosol]. Fe(III)dicitrate-ABC transport (EC 3.6.3.34, 7.2.2.r), encoded by K529_RS14985.
- H2O [cytosol] + ATP [cytosol] + gly-pro-L [extracellular space] → ADP [cytosol] + Phosphate [cytosol] + H+ [cytosol] + gly-pro-L [cytosol]. Dipeptide transport via ABC system (gly-pro-L) (EC 3.A.1.5.-), encoded by (K529_RS00200 and K529_RS16055 and K529_RS21580 and K529_RS21545 and K529_RS19125 and K529_RS19625) or (K529_RS16065 and K529_RS09775 and K529_RS15650) or (K529_RS19630 and K529_RS00205 and K529_RS16060 and K529_RS17045 and K529_RS19120 and K529_RS21540) or (K529_RS00220 and K529_RS19645 and K529_RS13120 and K529_RS19105 and K529_RS13275) or (K529_RS21600 and K529_RS16075 and K529_RS21910 and K529_RS15640).
- Sulfate [extracellular space] + H+ [extracellular space] ⇌ Sulfate [cytosol] + H+ [cytosol]. sulfate transport in via proton symport (EC 2.A.53.-.-), encoded by K529_RS02265.
- 0.5 O2 [cytosol] + 6 H+ [cytosol] + 2 Cytochrome c2+ [cytosol] ⇌ H2O [cytosol] + 4 H+ [extracellular space] + 2 Cytochrome c3+ [cytosol]. cytochrome-c oxidase (H+/e- = 2) (EC 1.9.3.1), encoded by coxB and K529_RS11110 and K529_RS02420.
- H2O [cytosol] + ATP [cytosol] + D-Ribose [cytosol] → ADP [cytosol] + Phosphate [cytosol] + H+ [cytosol] + D-Ribose [extracellular space]. D-ribose transport out via ABC system (EC 3.A.1.2.-), encoded by K529_RS21500 and K529_RS16575 and K529_RS18700 and K529_RS21495 and K529_RS15670 and K529_RS16580 and K529_RS21820 and K529_RS21135 and K529_RS15675 and K529_RS21490 and K529_RS21140.
- H2O [cytosol] + ATP [cytosol] + Gly-Leu [extracellular space] → ADP [cytosol] + Phosphate [cytosol] + H+ [cytosol] + Gly-Leu [cytosol]. Gly-Leu ABC transporters (EC 3.A.1.5.-), encoded by (K529_RS00200 and K529_RS21580 and K529_RS16055 and K529_RS21545 and K529_RS19125 and K529_RS19625) or (K529_RS16065 and K529_RS09775 and K529_RS15650) or (K529_RS19630 and K529_RS00205 and K529_RS16060 and K529_RS17045 and K529_RS19120 and K529_RS21540) or (K529_RS00220 and K529_RS19645 and K529_RS13120 and K529_RS19105 and K529_RS13275) or (K529_RS21600 and K529_RS21910 and K529_RS15640 and K529_RS16075).
- H2O [cytosol] + ATP [cytosol] + BIOT [extracellular space] → ADP [cytosol] + Phosphate [cytosol] + H+ [cytosol] + BIOT [cytosol]. Biotin ABC transporter, encoded by K529_RS15945.
- H2O [cytosol] + ATP [cytosol] + Mn2+ [extracellular space] → ADP [cytosol] + Phosphate [cytosol] + Mn2+ [cytosol] + H+ [cytosol]. ABC-type manganese permease complex (EC 3.6.3.35, 3.A.1.15.-, 7.2.2.c), encoded by K529_RS00575 and K529_RS00560 and K529_RS00570 and K529_RS00565.
- O2 [extracellular space] ⇌ O2 [cytosol]. O2 transport via diffusion, no gene assigned.
- H2O [cytosol] + ATP [cytosol] + Vitamin B12 [extracellular space] → ADP [cytosol] + Phosphate [cytosol] + H+ [cytosol] + Vitamin B12 [cytosol]. Vitamin ABC transport, encoded by K529_RS14980 and K529_RS19880.
- H+ [extracellular space] + Choline [extracellular space] ⇌ H+ [cytosol] + Choline [cytosol]. choline transport via proton symport, encoded by K529_RS20195 and K529_RS01885 and K529_RS00240 and K529_RS03275.
- H2O [cytosol] + ATP [cytosol] + gly-glu-L [extracellular space] → ADP [cytosol] + Phosphate [cytosol] + H+ [cytosol] + gly-glu-L [cytosol]. Dipeptide transport via ABC system (gly-glu), encoded by (K529_RS00200 and K529_RS21580 and K529_RS16055 and K529_RS21545 and K529_RS19125 and K529_RS19625) or (K529_RS16065 and K529_RS09775 and K529_RS15650) or (K529_RS19630 and K529_RS00205 and K529_RS16060 and K529_RS17045 and K529_RS19120 and K529_RS21540) or (K529_RS00220 and K529_RS19645 and K529_RS13120 and K529_RS19105 and K529_RS13275) or (K529_RS21600 and K529_RS15640 and K529_RS21910 and K529_RS16075).
- H2O [cytosol] + ATP [cytosol] + Ala-Gln [extracellular space] → ADP [cytosol] + Phosphate [cytosol] + H+ [cytosol] + Ala-Gln [cytosol]. oligopeptide-transporting ATPase (EC 3.6.3.23, 3.A.1.5.-), encoded by (K529_RS00200 and K529_RS21580 and K529_RS16055 and K529_RS21545 and K529_RS19125 and K529_RS19625) or (K529_RS16065 and K529_RS09775 and K529_RS15650) or (K529_RS19630 and K529_RS00205 and K529_RS16060 and K529_RS17045 and K529_RS19120 and K529_RS21540) or (K529_RS00220 and K529_RS19645 and K529_RS13120 and K529_RS19105 and K529_RS13275) or (K529_RS21600 and K529_RS21910 and K529_RS15640 and K529_RS16075).
- H+ [extracellular space] + Uracil [extracellular space] ⇌ H+ [cytosol] + Uracil [cytosol]. Uracil permease (EC 2.A.40.-.-), encoded by K529_RS00250 and K529_RS01450.
- H2O [cytosol] + ATP [cytosol] + met-L-ala-L [extracellular space] → ADP [cytosol] + Phosphate [cytosol] + H+ [cytosol] + met-L-ala-L [cytosol]. Dipeptide transport via ABC system (met-ala) (EC 3.A.1.5.-), encoded by (K529_RS00200 and K529_RS16055 and K529_RS21580 and K529_RS21545 and K529_RS19125 and K529_RS19625) or (K529_RS16065 and K529_RS09775 and K529_RS15650) or (K529_RS19630 and K529_RS00205 and K529_RS16060 and K529_RS17045 and K529_RS19120 and K529_RS21540) or (K529_RS00220 and K529_RS19645 and K529_RS13120 and K529_RS19105 and K529_RS13275) or (K529_RS21600 and K529_RS21910 and K529_RS15640 and K529_RS16075).
- H2O [cytosol] + ATP [cytosol] + gly-asn-L [extracellular space] → ADP [cytosol] + Phosphate [cytosol] + H+ [cytosol] + gly-asn-L [cytosol]. Dipeptide transport via ABC system (gly-asn) (EC 3.A.1.5.-), encoded by (K529_RS00200 and K529_RS21580 and K529_RS16055 and K529_RS21545 and K529_RS19125 and K529_RS19625) or (K529_RS16065 and K529_RS09775 and K529_RS15650) or (K529_RS19630 and K529_RS00205 and K529_RS16060 and K529_RS17045 and K529_RS19120 and K529_RS21540) or (K529_RS00220 and K529_RS19645 and K529_RS13120 and K529_RS19105 and K529_RS13275) or (K529_RS21600 and K529_RS15640 and K529_RS21910 and K529_RS16075).
- H2O [cytosol] + ATP [cytosol] + Ala-His [extracellular space] → ADP [cytosol] + Phosphate [cytosol] + H+ [cytosol] + Ala-His [cytosol]. oligopeptide-transporting ATPase (EC 3.6.3.23, 3.A.1.5.-), encoded by (K529_RS00200 and K529_RS21580 and K529_RS16055 and K529_RS21545 and K529_RS19125 and K529_RS19625) or (K529_RS16065 and K529_RS09775 and K529_RS15650) or (K529_RS19630 and K529_RS00205 and K529_RS16060 and K529_RS17045 and K529_RS19120 and K529_RS21540) or (K529_RS00220 and K529_RS19645 and K529_RS13120 and K529_RS19105 and K529_RS13275) or (K529_RS21600 and K529_RS21910 and K529_RS15640 and K529_RS16075).
- CO2 [extracellular space] ⇌ CO2 [cytosol]. CO2 transporter via diffusion, no gene assigned.
- H2O [cytosol] + ATP [cytosol] + Cu2+ [extracellular space] → ADP [cytosol] + Phosphate [cytosol] + Cu2+ [cytosol] + H+ [cytosol]. Copper transport via ABC system, encoded by K529_RS12180 and K529_RS03470 and K529_RS22160 and K529_RS22275 and K529_RS22585.
- H2O [cytosol] + ATP [cytosol] + Cu2+ [cytosol] → ADP [cytosol] + Phosphate [cytosol] + Cu2+ [extracellular space] + H+ [cytosol]. Copper-transporting ATPase (EC 3.6.3.-, 3.6.3.4, 3.A.3.-.-), encoded by K529_RS12180 and K529_RS03470 and K529_RS22160 and K529_RS22275 and K529_RS22585.
- H2O [cytosol] + ATP [cytosol] + Mg [extracellular space] → ADP [cytosol] + Phosphate [cytosol] + H+ [cytosol] + Mg [cytosol]. Mg2+-importing ATPase (EC 3.6.3.2, 7.2.2.m), no gene assigned.
- Mg [cytosol] ⇌ Mg [extracellular space]. magnesium transport in/out via permease (no H+) (EC 1.A.35.-.-), encoded by K529_RS17130.

Subsystem: Transport